C_reinhardtii_iCre1355_auto (ankueken/network_reduction_by_balanced_complexes): Vitamin B6 metabolism
Organism: an organism or community that the file does not name
3 reactions.
The model file names no subsystems; reactions are grouped by the subsystem or pathway that their identifiers have in BiGG, VMH, KEGG or MetaCyc, so a group may be only a fragment of its pathway.

1. Pyridoxine:NADP+ 4-oxidoreductase (PYDXOR_f), EC 1.1.1.65
   H+ + NADPH + Pyridoxal → NADP+ + Pyridoxine  (cytosol)

2. Pyridoxine oxidase (PYDXNO), EC 1.1.3.12, 1.4.3.5
   O2 + Pyridoxine → Hydrogen peroxide + Pyridoxal  (cytosol)

3. Pyridoxine:NADP+ 4-oxidoreductase (PYDXOR_b), EC 1.1.1.65
   NADP+ + Pyridoxine → H+ + NADPH + Pyridoxal  (cytosol)